Reactions with no subsystem in Staphylococcus aureus subsp aureus C101
Subsystem of AGORA2 Staphylococcus aureus subsp aureus C101, a genome-scale metabolic model of Staphylococcus aureus subsp aureus C101, version 2.01. It holds 13 reactions and 19 genes.

1. ATP synthase (four protons for one ATP), EC 3.6.3.14
   ADP [cytosol] + 4 H+ [extracellular space] + phosphate [cytosol] → ATP [cytosol] + H2O [cytosol] + 3 H+ [cytosol]
   Genes: unknown gene and SARG_RS15450 and SARG_RS15460 and unknown genes and SARG_RS15455 and SARG_RS15440 and SARG_RS15445 and unknown gene

2. cytochrome oxidase bd (ubiquinol-8: 2 protons), EC 1.10.3.14
   2 H+ [cytosol] + 0.5 O2 [cytosol] + Ubiquinol-8 [cytosol] → H2O [cytosol] + 2 H+ [extracellular space] + Ubiquinone-8 [cytosol]
   Genes: 585149.6.1170.peg or 585149.6.1171.peg

3. hydrogenase (ubiquinone-8: 2 protons), EC 1.12.99.6
   Hydrogen [cytosol] + 2 H+ [cytosol] + Ubiquinone-8 [cytosol] → 2 H+ [extracellular space] + Ubiquinol-8 [cytosol]
   Genes: unknown genes and SARG_RS10080 and unknown genes

4. NADH dehydrogenase (ubiquinone-8 ), EC 1.6.5.3
   H+ + NADH + Ubiquinone-8 → NAD+ + Ubiquinol-8  (cytosol)
   Genes: (SARG_RS09280 or SARG_RS09295) or SARG_RS07160

5. Nitrate reductase (Ubiquinol-8), EC 1.7.99.4
   2 H+ [cytosol] + Nitrate [cytosol] + Ubiquinol-8 [cytosol] → H2O [cytosol] + 2 H+ [extracellular space] + Nitrite [cytosol] + Ubiquinone-8 [cytosol]
   Genes: 585149.6.2576_3.peg or 585149.6.2577_4.peg or 585149.6.2578_2.peg or 585149.6.2579_1.peg

6. Cytochrome oxidase, proton pump (Menaquinol), EC 1.10.3.12
   4 H+ [cytosol] + Menaquinol 8 [cytosol] + 0.5 O2 [cytosol] → H2O [cytosol] + 4 H+ [extracellular space] + Menaquinone 8 [cytosol]
   Genes: 585149.6.1142_10.peg or 585149.6.1143_9.peg or 585149.6.1144_11.peg or 585149.6.1145_12.peg

7. NADH dehydrogenase (menaquinone-8 & 0 protons), EC 1.6.5.3
   H+ + Menaquinone 8 + NADH → Menaquinol 8 + NAD+  (cytosol)
   Genes: (SARG_RS09295 or SARG_RS09280) or SARG_RS07160

8. cytochrome oxidase bd (menaquinol-8: 2 protons), EC 1.10.3.12
   2 H+ [cytosol] + Menaquinol 8 [cytosol] + 0.5 O2 [cytosol] → H2O [cytosol] + 2 H+ [extracellular space] + Menaquinone 8 [cytosol]
   Genes: 585149.6.1170.peg or 585149.6.1171.peg

9. bio1
   0.0079397 10-Formyltetrahydrofolate + 0.0079397 2-Demethylmenaquinone 8 + 0.0079397 5-Methyltetrahydrofolate + 0.0079397 acyl carrier protein + 0.0018061 Peptidoglycan polymer (n subunits) + 0.0079397 Adenosylcobalamin + 0.0018061 Anteisoheptadecanoyllipoteichoic acid (n=24), linked, unsubstituted + 0.0018061 Anteisoheptadecanoyllipoteichoic acid (n=24), linked, N-acetyl-D-glucosamine + 0.0018061 Anteisoheptadecanoyllipoteichoic acid (n=24), linked, D-alanine substituted + 0.0018061 Anteisoheptadecanoyllipoteichoic acid (n=24), linked, glucose substituted + 0.26756 L-alanine + 0.0079397 S-Adenosyl-L-methionine + 0.1934 L-arginine + 0.14833 L-asparagine + 0.14833 L-aspartate + 41.2914 ATP + 0.0079397 calcium(2+) + 0.0079397 Chloride + 0.0085871 cardiolipin (tetraoctadecanoyl, n-C18:0) + 0.0085871 cardiolipin (14-methyl-hexadecanoyl, anteiso-C17) + 0.0085871 cardiolipin (15-methyl-hexadecanoyl, iso-C17) + 0.0079397 CoA + 0.0079397 Co2+ + 0.026124 CTP + 0.0079397 Cu2+ + 0.056954 L-cysteine + 0.017928 dATP + 0.0089504 dCTP + 0.0089504 dGTP + DNA replication + 0.017928 dTTP + 0.0079397 FAD + 0.0079397 Fe2+ + 0.0079397 Fe3+ + 0.261 L-glutamine + 0.261 L-glutamate + 0.40933 Glycine + 0.0018061 glycerol teichoic acid (n=45), linked, unsubstituted + 0.0018061 glycerol teichoic acid (n=45), linked, D-ala substituted + 0.0018061 glycerol teichoic acid (n=45), linked, glucose substituted + 0.0079397 Reduced glutathione + 0.042403 GTP + 41.257 H+ + 0.081948 L-histidine + 0.0018061 Isoheptadecanoyllipoteichoic acid (n=24), linked, unsubstituted + 0.0018061 Isoheptadecanoyllipoteichoic acid (n=24), linked, N-acetyl-D-glucosamine + 0.0018061 Isoheptadecanoyllipoteichoic acid (n=24), linked, D-alanine substituted + 0.0018061 Isoheptadecanoyllipoteichoic acid (n=24), linked, glucose substituted + 0.27043 L-isoleucine + 0.0079397 potassium + 0.34746 L-leucine + 0.3237 L-lysine + 0.1135 L-methionine + 0.0079397 magnesium + 0.0079397 Mn2+ + 0.0079397 Menaquinone 8 + 0.0079397 NAD+ + 0.0079397 NADP+ + 0.0085871 phosphatidylethanolamine (dioctadecanoyl, n-C18:0) + 0.0085871 Phosphatidylethanolamine (14-methyl-hexadecanoyl, anteiso-C17) + 0.0085871 Phosphatidylethanolamine (15-methyl-hexadecanoyl, iso-C17) + 0.0085871 Phosphatidylglycerol (dioctadecanoyl, n-C18:0) + 0.0085871 Phosphatidylglycerol (14-methyl-hexadecanoyl, anteiso-C17) + 0.0085871 Phosphatidylglycerol (15-methyl-hexadecanoyl, iso-C17) + 0.17619 L-phenylalanine + 0.0079397 Protoheme + 0.16103 L-proline + Protein biosynthesis + 0.0079397 Putrescine + 0.0079397 Pyridoxal 5-phosphate + 0.0079397 Ubiquinone-8 + 0.0079397 Riboflavin + RNA transcription + 0.21675 L-serine + 0.0079397 Siroheme + 0.0079397 sulfate + 0.0079397 Spermidine + 0.0018061 Stearoyllipoteichoic acid (n=24), linked, unsubstituted + 0.0018061 Stearoyllipoteichoic acid (n=24), linked, N-acetyl-D-glucosamine + 0.0018061 Stearoyllipoteichoic acid (n=24), linked, D-alanine substituted + 0.0018061 Stearoyllipoteichoic acid (n=24), linked, glucose substituted + 0.0018061 minor teichoic acid (acetylgalactosamine glucose phosphate, n=30) + 0.001806 teichuronic acid (GlcA + GalNac, 45 repeating unit) + 0.0079397 5,6,7,8-Tetrahydrofolate + 0.0079397 Thiamine diphosphate + 0.18684 L-threonine + 0.054496 L-tryptophan + 0.11104 L-tyrosine + 0.0018061 Undecaprenyl diphosphate + 0.001806 UDP-D-glucuronate + 0.028225 UTP + 0.30772 L-valine + 0.0079397 Zinc → 0.0072242 Peptidoglycan polymer (n-1 subunits) + 41.257 ADP + 0.0079397 apoprotein + Produced biomass + 0.0079397 Cobinamide + 0.0079397 5,6-Dimethylbenzimidazole + 45.354 H2O + 41.2491 phosphate + 0.1849 Diphosphate  (cytosol)

10. Nitrate reductase (Menaquinol-8), EC 1.7.99.4
   2 H+ [cytosol] + Menaquinol 8 [cytosol] + Nitrate [cytosol] → H2O [cytosol] + 2 H+ [extracellular space] + Menaquinone 8 [cytosol] + Nitrite [cytosol]
   Genes: 585149.6.2576_3.peg or 585149.6.2577_4.peg or 585149.6.2578_2.peg or 585149.6.2579_1.peg

11. Trimethylamine N-oxide reductase (menaquinol 8), EC 1.6.6.9
   H+ + Menaquinol 8 + Trimethylamine N-oxide → H2O + Menaquinone 8 + trimethylamine  (cytosol)

12. NADH dehydrogenase (demethylmenaquinone-8 & 0 protons), EC 1.6.5.3
   2-Demethylmenaquinone 8 + H+ + NADH → 2-Demethylmenaquinol 8 + NAD+  (cytosol)
   Genes: (SARG_RS09295 or SARG_RS09280) or SARG_RS07160

13. Trimethylamine N-oxide reductase (demethylmenaquinol 8), EC 1.6.6.9
   2-Demethylmenaquinol 8 + H+ + Trimethylamine N-oxide → 2-Demethylmenaquinone 8 + H2O + trimethylamine  (cytosol)